Reactions with no subsystem in an organism or community that the file does not name (part 487 of 494)
Subsystem of ME_matrix_GlcAer_WT (opencobra/cobratoolbox), a genome-scale metabolic model of an organism or community that the file does not name. It holds 61636 reactions.

- 5 RF1_mono + 5 RF3_mono.GDP + 5 Rrf_mono + rib_70_elo2_b4135_5_cplx <-> tl_term_b4135_5_rib_cplx. tl_term_b4135_5_rib1, no gene assigned.
- 5 GTP C10H12N5O14P3 + 10 H2O + tl_term_b4135_5_rib_cplx -> 5 EF-G.GDP + 5 EF-Tu.GDP + 5 RF1_mono_inact + 5 RF3_mono.GDP_inact + 5 Rrf_mono_inact + 5 b4135 [aa] + b4135_mRNA_2 + 5 GDP C10H12N5O11P2 + 15 H+ + 15 Phosphate + 5 rib_70 + 5 thr1_tRNA. tl_term_b4135_5_rib2, no gene assigned.
- 16 RF1_mono + 16 RF3_mono.GDP + 16 Rrf_mono + rib_70_elo2_b4136_16_cplx <-> tl_term_b4136_16_rib_cplx. tl_term_b4136_16_rib1, no gene assigned.
- 16 GTP C10H12N5O14P3 + 32 H2O + tl_term_b4136_16_rib_cplx -> 16 EF-G.GDP + 16 EF-Tu.GDP + 16 RF1_mono_inact + 16 RF3_mono.GDP_inact + 16 Rrf_mono_inact + 16 b4136 [aa] + b4136_mRNA_2 + 16 GDP C10H12N5O11P2 + 48 H+ + 48 Phosphate + 16 pro1_tRNA + 16 rib_70. tl_term_b4136_16_rib2, no gene assigned.
- b4136_mRNA_2 -> b4136_mRNA_1 + b4136_min_slack + b4136_max_slack. b4136_CONV2, no gene assigned.
- RF1_mono + RF3_mono.GDP + Rrf_mono + rib_70_elo2_b4136_1_cplx <-> tl_term_b4136_1_rib_cplx. tl_term_b4136_1_rib1, no gene assigned.
- GTP C10H12N5O14P3 + 2 H2O + tl_term_b4136_1_rib_cplx -> EF-G.GDP + EF-Tu.GDP + RF1_mono_inact + RF3_mono.GDP_inact + Rrf_mono_inact + b4136 [aa] + b4136_mRNA_2 + GDP C10H12N5O11P2 + 3 H+ + 3 Phosphate + pro1_tRNA + rib_70. tl_term_b4136_1_rib2, no gene assigned.
- 33 RF1_mono + 33 RF3_mono.GDP + 33 Rrf_mono + rib_70_elo2_b4136_33_cplx <-> tl_term_b4136_33_rib_cplx. tl_term_b4136_33_rib1, no gene assigned.
- 33 GTP C10H12N5O14P3 + 66 H2O + tl_term_b4136_33_rib_cplx -> 33 EF-G.GDP + 33 EF-Tu.GDP + 33 RF1_mono_inact + 33 RF3_mono.GDP_inact + 33 Rrf_mono_inact + 33 b4136 [aa] + b4136_mRNA_2 + 33 GDP C10H12N5O11P2 + 99 H+ + 99 Phosphate + 33 pro1_tRNA + 33 rib_70. tl_term_b4136_33_rib2, no gene assigned.
- 12 RF1_mono + 12 RF3_mono.GDP + 12 Rrf_mono + rib_70_elo2_b4138_12_cplx <-> tl_term_b4138_12_rib_cplx. tl_term_b4138_12_rib1, no gene assigned.
- 12 GTP C10H12N5O14P3 + 24 H2O + tl_term_b4138_12_rib_cplx -> 12 EF-G.GDP + 12 EF-Tu.GDP + 12 RF1_mono_inact + 12 RF3_mono.GDP_inact + 12 Rrf_mono_inact + 12 b4138 [aa] + b4138_mRNA_2 + 12 GDP C10H12N5O11P2 + 36 H+ + 12 leu1_tRNA + 36 Phosphate + 12 rib_70. tl_term_b4138_12_rib2, no gene assigned.
- b4138_mRNA_2 -> b4138_mRNA_1 + b4138_min_slack + b4138_max_slack. b4138_CONV2, no gene assigned.
- 12 RF2_mono + 12 RF3_mono.GDP + 12 Rrf_mono + rib_70_elo2_b4138_12_cplx <-> tl_term_b4138_12_rib_cplx2. tl_term_b4138_12_rib_RF2_1, no gene assigned.
- 12 GTP C10H12N5O14P3 + 24 H2O + tl_term_b4138_12_rib_cplx2 -> 12 EF-G.GDP + 12 EF-Tu.GDP + 12 RF2_mono_inact + 12 RF3_mono.GDP_inact + 12 Rrf_mono_inact + 12 b4138 [aa] + b4138_mRNA_2 + 12 GDP C10H12N5O11P2 + 36 H+ + 12 leu1_tRNA + 36 Phosphate + 12 rib_70. tl_term_b4138_12_rib_RF2_2, no gene assigned.
- RF1_mono + RF3_mono.GDP + Rrf_mono + rib_70_elo2_b4138_1_cplx <-> tl_term_b4138_1_rib_cplx. tl_term_b4138_1_rib1, no gene assigned.
- GTP C10H12N5O14P3 + 2 H2O + tl_term_b4138_1_rib_cplx -> EF-G.GDP + EF-Tu.GDP + RF1_mono_inact + RF3_mono.GDP_inact + Rrf_mono_inact + b4138 [aa] + b4138_mRNA_2 + GDP C10H12N5O11P2 + 3 H+ + leu1_tRNA + 3 Phosphate + rib_70. tl_term_b4138_1_rib2, no gene assigned.
- RF2_mono + RF3_mono.GDP + Rrf_mono + rib_70_elo2_b4138_1_cplx <-> tl_term_b4138_1_rib_cplx2. tl_term_b4138_1_rib_RF2_1, no gene assigned.
- GTP C10H12N5O14P3 + 2 H2O + tl_term_b4138_1_rib_cplx2 -> EF-G.GDP + EF-Tu.GDP + RF2_mono_inact + RF3_mono.GDP_inact + Rrf_mono_inact + b4138 [aa] + b4138_mRNA_2 + GDP C10H12N5O11P2 + 3 H+ + leu1_tRNA + 3 Phosphate + rib_70. tl_term_b4138_1_rib_RF2_2, no gene assigned.
- 25 RF1_mono + 25 RF3_mono.GDP + 25 Rrf_mono + rib_70_elo2_b4138_25_cplx <-> tl_term_b4138_25_rib_cplx. tl_term_b4138_25_rib1, no gene assigned.
- 25 GTP C10H12N5O14P3 + 50 H2O + tl_term_b4138_25_rib_cplx -> 25 EF-G.GDP + 25 EF-Tu.GDP + 25 RF1_mono_inact + 25 RF3_mono.GDP_inact + 25 Rrf_mono_inact + 25 b4138 [aa] + b4138_mRNA_2 + 25 GDP C10H12N5O11P2 + 75 H+ + 25 leu1_tRNA + 75 Phosphate + 25 rib_70. tl_term_b4138_25_rib2, no gene assigned.
- 25 RF2_mono + 25 RF3_mono.GDP + 25 Rrf_mono + rib_70_elo2_b4138_25_cplx <-> tl_term_b4138_25_rib_cplx2. tl_term_b4138_25_rib_RF2_1, no gene assigned.
- 25 GTP C10H12N5O14P3 + 50 H2O + tl_term_b4138_25_rib_cplx2 -> 25 EF-G.GDP + 25 EF-Tu.GDP + 25 RF2_mono_inact + 25 RF3_mono.GDP_inact + 25 Rrf_mono_inact + 25 b4138 [aa] + b4138_mRNA_2 + 25 GDP C10H12N5O11P2 + 75 H+ + 25 leu1_tRNA + 75 Phosphate + 25 rib_70. tl_term_b4138_25_rib_RF2_2, no gene assigned.
- 14 RF1_mono + 14 RF3_mono.GDP + 14 Rrf_mono + rib_70_elo2_b4139_14_cplx <-> tl_term_b4139_14_rib_cplx. tl_term_b4139_14_rib1, no gene assigned.
- 14 GTP C10H12N5O14P3 + 28 H2O + tl_term_b4139_14_rib_cplx -> 14 EF-G.GDP + 14 EF-Tu.GDP + 14 RF1_mono_inact + 14 RF3_mono.GDP_inact + 14 Rrf_mono_inact + 14 b4139 [aa] + b4139_mRNA_2 + 14 GDP C10H12N5O11P2 + 14 gln1_tRNA + 42 H+ + 42 Phosphate + 14 rib_70. tl_term_b4139_14_rib2, no gene assigned.
- b4139_mRNA_2 -> b4139_mRNA_1 + b4139_min_slack + b4139_max_slack. b4139_CONV2, no gene assigned.
- 14 RF2_mono + 14 RF3_mono.GDP + 14 Rrf_mono + rib_70_elo2_b4139_14_cplx <-> tl_term_b4139_14_rib_cplx2. tl_term_b4139_14_rib_RF2_1, no gene assigned.
- 14 GTP C10H12N5O14P3 + 28 H2O + tl_term_b4139_14_rib_cplx2 -> 14 EF-G.GDP + 14 EF-Tu.GDP + 14 RF2_mono_inact + 14 RF3_mono.GDP_inact + 14 Rrf_mono_inact + 14 b4139 [aa] + b4139_mRNA_2 + 14 GDP C10H12N5O11P2 + 14 gln1_tRNA + 42 H+ + 42 Phosphate + 14 rib_70. tl_term_b4139_14_rib_RF2_2, no gene assigned.
- RF1_mono + RF3_mono.GDP + Rrf_mono + rib_70_elo2_b4139_1_cplx <-> tl_term_b4139_1_rib_cplx. tl_term_b4139_1_rib1, no gene assigned.
- GTP C10H12N5O14P3 + 2 H2O + tl_term_b4139_1_rib_cplx -> EF-G.GDP + EF-Tu.GDP + RF1_mono_inact + RF3_mono.GDP_inact + Rrf_mono_inact + b4139 [aa] + b4139_mRNA_2 + GDP C10H12N5O11P2 + gln1_tRNA + 3 H+ + 3 Phosphate + rib_70. tl_term_b4139_1_rib2, no gene assigned.
- RF2_mono + RF3_mono.GDP + Rrf_mono + rib_70_elo2_b4139_1_cplx <-> tl_term_b4139_1_rib_cplx2. tl_term_b4139_1_rib_RF2_1, no gene assigned.
- GTP C10H12N5O14P3 + 2 H2O + tl_term_b4139_1_rib_cplx2 -> EF-G.GDP + EF-Tu.GDP + RF2_mono_inact + RF3_mono.GDP_inact + Rrf_mono_inact + b4139 [aa] + b4139_mRNA_2 + GDP C10H12N5O11P2 + gln1_tRNA + 3 H+ + 3 Phosphate + rib_70. tl_term_b4139_1_rib_RF2_2, no gene assigned.
- 28 RF1_mono + 28 RF3_mono.GDP + 28 Rrf_mono + rib_70_elo2_b4139_28_cplx <-> tl_term_b4139_28_rib_cplx. tl_term_b4139_28_rib1, no gene assigned.
- 28 GTP C10H12N5O14P3 + 56 H2O + tl_term_b4139_28_rib_cplx -> 28 EF-G.GDP + 28 EF-Tu.GDP + 28 RF1_mono_inact + 28 RF3_mono.GDP_inact + 28 Rrf_mono_inact + 28 b4139 [aa] + b4139_mRNA_2 + 28 GDP C10H12N5O11P2 + 28 gln1_tRNA + 84 H+ + 84 Phosphate + 28 rib_70. tl_term_b4139_28_rib2, no gene assigned.
- 28 RF2_mono + 28 RF3_mono.GDP + 28 Rrf_mono + rib_70_elo2_b4139_28_cplx <-> tl_term_b4139_28_rib_cplx2. tl_term_b4139_28_rib_RF2_1, no gene assigned.
- 28 GTP C10H12N5O14P3 + 56 H2O + tl_term_b4139_28_rib_cplx2 -> 28 EF-G.GDP + 28 EF-Tu.GDP + 28 RF2_mono_inact + 28 RF3_mono.GDP_inact + 28 Rrf_mono_inact + 28 b4139 [aa] + b4139_mRNA_2 + 28 GDP C10H12N5O11P2 + 28 gln1_tRNA + 84 H+ + 84 Phosphate + 28 rib_70. tl_term_b4139_28_rib_RF2_2, no gene assigned.
- RF1_mono + RF3_mono.GDP + Rrf_mono + rib_70_elo2_b4142_1_cplx <-> tl_term_b4142_1_rib_cplx. tl_term_b4142_1_rib1, no gene assigned.
- GTP C10H12N5O14P3 + 2 H2O + tl_term_b4142_1_rib_cplx -> EF-G.GDP + EF-Tu.GDP + RF1_mono_inact + RF3_mono.GDP_inact + Rrf_mono_inact + ala1_tRNA + b4142 [aa] + b4142_mRNA_2 + GDP C10H12N5O11P2 + 3 H+ + 3 Phosphate + rib_70. tl_term_b4142_1_rib2, no gene assigned.
- b4142_mRNA_2 -> b4142_mRNA_1 + b4142_min_slack + b4142_max_slack. b4142_CONV2, no gene assigned.
- RF2_mono + RF3_mono.GDP + Rrf_mono + rib_70_elo2_b4142_1_cplx <-> tl_term_b4142_1_rib_cplx2. tl_term_b4142_1_rib_RF2_1, no gene assigned.
- GTP C10H12N5O14P3 + 2 H2O + tl_term_b4142_1_rib_cplx2 -> EF-G.GDP + EF-Tu.GDP + RF2_mono_inact + RF3_mono.GDP_inact + Rrf_mono_inact + ala1_tRNA + b4142 [aa] + b4142_mRNA_2 + GDP C10H12N5O11P2 + 3 H+ + 3 Phosphate + rib_70. tl_term_b4142_1_rib_RF2_2, no gene assigned.
- 2 RF1_mono + 2 RF3_mono.GDP + 2 Rrf_mono + rib_70_elo2_b4142_2_cplx <-> tl_term_b4142_2_rib_cplx. tl_term_b4142_2_rib1, no gene assigned.
- 2 GTP C10H12N5O14P3 + 4 H2O + tl_term_b4142_2_rib_cplx -> 2 EF-G.GDP + 2 EF-Tu.GDP + 2 RF1_mono_inact + 2 RF3_mono.GDP_inact + 2 Rrf_mono_inact + 2 ala1_tRNA + 2 b4142 [aa] + b4142_mRNA_2 + 2 GDP C10H12N5O11P2 + 6 H+ + 6 Phosphate + 2 rib_70. tl_term_b4142_2_rib2, no gene assigned.
- 2 RF2_mono + 2 RF3_mono.GDP + 2 Rrf_mono + rib_70_elo2_b4142_2_cplx <-> tl_term_b4142_2_rib_cplx2. tl_term_b4142_2_rib_RF2_1, no gene assigned.
- 2 GTP C10H12N5O14P3 + 4 H2O + tl_term_b4142_2_rib_cplx2 -> 2 EF-G.GDP + 2 EF-Tu.GDP + 2 RF2_mono_inact + 2 RF3_mono.GDP_inact + 2 Rrf_mono_inact + 2 ala1_tRNA + 2 b4142 [aa] + b4142_mRNA_2 + 2 GDP C10H12N5O11P2 + 6 H+ + 6 Phosphate + 2 rib_70. tl_term_b4142_2_rib_RF2_2, no gene assigned.
- 5 RF1_mono + 5 RF3_mono.GDP + 5 Rrf_mono + rib_70_elo2_b4142_5_cplx <-> tl_term_b4142_5_rib_cplx. tl_term_b4142_5_rib1, no gene assigned.
- 5 GTP C10H12N5O14P3 + 10 H2O + tl_term_b4142_5_rib_cplx -> 5 EF-G.GDP + 5 EF-Tu.GDP + 5 RF1_mono_inact + 5 RF3_mono.GDP_inact + 5 Rrf_mono_inact + 5 ala1_tRNA + 5 b4142 [aa] + b4142_mRNA_2 + 5 GDP C10H12N5O11P2 + 15 H+ + 15 Phosphate + 5 rib_70. tl_term_b4142_5_rib2, no gene assigned.
- 5 RF2_mono + 5 RF3_mono.GDP + 5 Rrf_mono + rib_70_elo2_b4142_5_cplx <-> tl_term_b4142_5_rib_cplx2. tl_term_b4142_5_rib_RF2_1, no gene assigned.
- 5 GTP C10H12N5O14P3 + 10 H2O + tl_term_b4142_5_rib_cplx2 -> 5 EF-G.GDP + 5 EF-Tu.GDP + 5 RF2_mono_inact + 5 RF3_mono.GDP_inact + 5 Rrf_mono_inact + 5 ala1_tRNA + 5 b4142 [aa] + b4142_mRNA_2 + 5 GDP C10H12N5O11P2 + 15 H+ + 15 Phosphate + 5 rib_70. tl_term_b4142_5_rib_RF2_2, no gene assigned.
- 16 RF1_mono + 16 RF3_mono.GDP + 16 Rrf_mono + rib_70_elo2_b4143_16_cplx <-> tl_term_b4143_16_rib_cplx. tl_term_b4143_16_rib1, no gene assigned.
- 16 GTP C10H12N5O14P3 + 32 H2O + tl_term_b4143_16_rib_cplx -> 16 EF-G.GDP + 16 EF-Tu.GDP + 16 RF1_mono_inact + 16 RF3_mono.GDP_inact + 16 Rrf_mono_inact + 16 b4143 [aa] + b4143_mRNA_2 + 16 GDP C10H12N5O11P2 + 48 H+ + 16 met1_tRNA + 48 Phosphate + 16 rib_70. tl_term_b4143_16_rib2, no gene assigned.
- b4143_mRNA_2 -> b4143_mRNA_1 + b4143_min_slack + b4143_max_slack. b4143_CONV2, no gene assigned.
- 16 RF2_mono + 16 RF3_mono.GDP + 16 Rrf_mono + rib_70_elo2_b4143_16_cplx <-> tl_term_b4143_16_rib_cplx2. tl_term_b4143_16_rib_RF2_1, no gene assigned.
- 16 GTP C10H12N5O14P3 + 32 H2O + tl_term_b4143_16_rib_cplx2 -> 16 EF-G.GDP + 16 EF-Tu.GDP + 16 RF2_mono_inact + 16 RF3_mono.GDP_inact + 16 Rrf_mono_inact + 16 b4143 [aa] + b4143_mRNA_2 + 16 GDP C10H12N5O11P2 + 48 H+ + 16 met1_tRNA + 48 Phosphate + 16 rib_70. tl_term_b4143_16_rib_RF2_2, no gene assigned.
- RF1_mono + RF3_mono.GDP + Rrf_mono + rib_70_elo2_b4143_1_cplx <-> tl_term_b4143_1_rib_cplx. tl_term_b4143_1_rib1, no gene assigned.
- GTP C10H12N5O14P3 + 2 H2O + tl_term_b4143_1_rib_cplx -> EF-G.GDP + EF-Tu.GDP + RF1_mono_inact + RF3_mono.GDP_inact + Rrf_mono_inact + b4143 [aa] + b4143_mRNA_2 + GDP C10H12N5O11P2 + 3 H+ + met1_tRNA + 3 Phosphate + rib_70. tl_term_b4143_1_rib2, no gene assigned.
- RF2_mono + RF3_mono.GDP + Rrf_mono + rib_70_elo2_b4143_1_cplx <-> tl_term_b4143_1_rib_cplx2. tl_term_b4143_1_rib_RF2_1, no gene assigned.
- GTP C10H12N5O14P3 + 2 H2O + tl_term_b4143_1_rib_cplx2 -> EF-G.GDP + EF-Tu.GDP + RF2_mono_inact + RF3_mono.GDP_inact + Rrf_mono_inact + b4143 [aa] + b4143_mRNA_2 + GDP C10H12N5O11P2 + 3 H+ + met1_tRNA + 3 Phosphate + rib_70. tl_term_b4143_1_rib_RF2_2, no gene assigned.
- 32 RF1_mono + 32 RF3_mono.GDP + 32 Rrf_mono + rib_70_elo2_b4143_32_cplx <-> tl_term_b4143_32_rib_cplx. tl_term_b4143_32_rib1, no gene assigned.
- 32 GTP C10H12N5O14P3 + 64 H2O + tl_term_b4143_32_rib_cplx -> 32 EF-G.GDP + 32 EF-Tu.GDP + 32 RF1_mono_inact + 32 RF3_mono.GDP_inact + 32 Rrf_mono_inact + 32 b4143 [aa] + b4143_mRNA_2 + 32 GDP C10H12N5O11P2 + 96 H+ + 32 met1_tRNA + 96 Phosphate + 32 rib_70. tl_term_b4143_32_rib2, no gene assigned.
- 32 RF2_mono + 32 RF3_mono.GDP + 32 Rrf_mono + rib_70_elo2_b4143_32_cplx <-> tl_term_b4143_32_rib_cplx2. tl_term_b4143_32_rib_RF2_1, no gene assigned.
- 32 GTP C10H12N5O14P3 + 64 H2O + tl_term_b4143_32_rib_cplx2 -> 32 EF-G.GDP + 32 EF-Tu.GDP + 32 RF2_mono_inact + 32 RF3_mono.GDP_inact + 32 Rrf_mono_inact + 32 b4143 [aa] + b4143_mRNA_2 + 32 GDP C10H12N5O11P2 + 96 H+ + 32 met1_tRNA + 96 Phosphate + 32 rib_70. tl_term_b4143_32_rib_RF2_2, no gene assigned.
- RF1_mono + RF3_mono.GDP + Rrf_mono + rib_70_elo2_b4151_1_cplx <-> tl_term_b4151_1_rib_cplx. tl_term_b4151_1_rib1, no gene assigned.
- GTP C10H12N5O14P3 + 2 H2O + tl_term_b4151_1_rib_cplx -> EF-G.GDP + EF-Tu.GDP + RF1_mono_inact + RF3_mono.GDP_inact + Rrf_mono_inact + b4151 [aa] + b4151_mRNA_2 + GDP C10H12N5O11P2 + 3 H+ + ile1_tRNA + 3 Phosphate + rib_70. tl_term_b4151_1_rib2, no gene assigned.
- b4151_mRNA_2 -> b4151_mRNA_1 + b4151_min_slack + b4151_max_slack. b4151_CONV2, no gene assigned.
- RF2_mono + RF3_mono.GDP + Rrf_mono + rib_70_elo2_b4151_1_cplx <-> tl_term_b4151_1_rib_cplx2. tl_term_b4151_1_rib_RF2_1, no gene assigned.
- GTP C10H12N5O14P3 + 2 H2O + tl_term_b4151_1_rib_cplx2 -> EF-G.GDP + EF-Tu.GDP + RF2_mono_inact + RF3_mono.GDP_inact + Rrf_mono_inact + b4151 [aa] + b4151_mRNA_2 + GDP C10H12N5O11P2 + 3 H+ + ile1_tRNA + 3 Phosphate + rib_70. tl_term_b4151_1_rib_RF2_2, no gene assigned.
- 3 RF1_mono + 3 RF3_mono.GDP + 3 Rrf_mono + rib_70_elo2_b4151_3_cplx <-> tl_term_b4151_3_rib_cplx. tl_term_b4151_3_rib1, no gene assigned.
- 3 GTP C10H12N5O14P3 + 6 H2O + tl_term_b4151_3_rib_cplx -> 3 EF-G.GDP + 3 EF-Tu.GDP + 3 RF1_mono_inact + 3 RF3_mono.GDP_inact + 3 Rrf_mono_inact + 3 b4151 [aa] + b4151_mRNA_2 + 3 GDP C10H12N5O11P2 + 9 H+ + 3 ile1_tRNA + 9 Phosphate + 3 rib_70. tl_term_b4151_3_rib2, no gene assigned.
- 3 RF2_mono + 3 RF3_mono.GDP + 3 Rrf_mono + rib_70_elo2_b4151_3_cplx <-> tl_term_b4151_3_rib_cplx2. tl_term_b4151_3_rib_RF2_1, no gene assigned.
- 3 GTP C10H12N5O14P3 + 6 H2O + tl_term_b4151_3_rib_cplx2 -> 3 EF-G.GDP + 3 EF-Tu.GDP + 3 RF2_mono_inact + 3 RF3_mono.GDP_inact + 3 Rrf_mono_inact + 3 b4151 [aa] + b4151_mRNA_2 + 3 GDP C10H12N5O11P2 + 9 H+ + 3 ile1_tRNA + 9 Phosphate + 3 rib_70. tl_term_b4151_3_rib_RF2_2, no gene assigned.
- 7 RF1_mono + 7 RF3_mono.GDP + 7 Rrf_mono + rib_70_elo2_b4151_7_cplx <-> tl_term_b4151_7_rib_cplx. tl_term_b4151_7_rib1, no gene assigned.
- 7 GTP C10H12N5O14P3 + 14 H2O + tl_term_b4151_7_rib_cplx -> 7 EF-G.GDP + 7 EF-Tu.GDP + 7 RF1_mono_inact + 7 RF3_mono.GDP_inact + 7 Rrf_mono_inact + 7 b4151 [aa] + b4151_mRNA_2 + 7 GDP C10H12N5O11P2 + 21 H+ + 7 ile1_tRNA + 21 Phosphate + 7 rib_70. tl_term_b4151_7_rib2, no gene assigned.
- 7 RF2_mono + 7 RF3_mono.GDP + 7 Rrf_mono + rib_70_elo2_b4151_7_cplx <-> tl_term_b4151_7_rib_cplx2. tl_term_b4151_7_rib_RF2_1, no gene assigned.
- 7 GTP C10H12N5O14P3 + 14 H2O + tl_term_b4151_7_rib_cplx2 -> 7 EF-G.GDP + 7 EF-Tu.GDP + 7 RF2_mono_inact + 7 RF3_mono.GDP_inact + 7 Rrf_mono_inact + 7 b4151 [aa] + b4151_mRNA_2 + 7 GDP C10H12N5O11P2 + 21 H+ + 7 ile1_tRNA + 21 Phosphate + 7 rib_70. tl_term_b4151_7_rib_RF2_2, no gene assigned.
- RF1_mono + RF3_mono.GDP + Rrf_mono + rib_70_elo2_b4152_1_cplx <-> tl_term_b4152_1_rib_cplx. tl_term_b4152_1_rib1, no gene assigned.
- GTP C10H12N5O14P3 + 2 H2O + tl_term_b4152_1_rib_cplx -> EF-G.GDP + EF-Tu.GDP + RF1_mono_inact + RF3_mono.GDP_inact + Rrf_mono_inact + b4152 [aa] + b4152_mRNA_2 + GDP C10H12N5O11P2 + 3 H+ + 3 Phosphate + rib_70 + trpT_tRNA. tl_term_b4152_1_rib2, no gene assigned.
- b4152_mRNA_2 -> b4152_mRNA_1 + b4152_min_slack + b4152_max_slack. b4152_CONV2, no gene assigned.
- RF2_mono + RF3_mono.GDP + Rrf_mono + rib_70_elo2_b4152_1_cplx <-> tl_term_b4152_1_rib_cplx2. tl_term_b4152_1_rib_RF2_1, no gene assigned.
- GTP C10H12N5O14P3 + 2 H2O + tl_term_b4152_1_rib_cplx2 -> EF-G.GDP + EF-Tu.GDP + RF2_mono_inact + RF3_mono.GDP_inact + Rrf_mono_inact + b4152 [aa] + b4152_mRNA_2 + GDP C10H12N5O11P2 + 3 H+ + 3 Phosphate + rib_70 + trpT_tRNA. tl_term_b4152_1_rib_RF2_2, no gene assigned.
- 3 RF1_mono + 3 RF3_mono.GDP + 3 Rrf_mono + rib_70_elo2_b4152_3_cplx <-> tl_term_b4152_3_rib_cplx. tl_term_b4152_3_rib1, no gene assigned.
- 3 GTP C10H12N5O14P3 + 6 H2O + tl_term_b4152_3_rib_cplx -> 3 EF-G.GDP + 3 EF-Tu.GDP + 3 RF1_mono_inact + 3 RF3_mono.GDP_inact + 3 Rrf_mono_inact + 3 b4152 [aa] + b4152_mRNA_2 + 3 GDP C10H12N5O11P2 + 9 H+ + 9 Phosphate + 3 rib_70 + 3 trpT_tRNA. tl_term_b4152_3_rib2, no gene assigned.
- 3 RF2_mono + 3 RF3_mono.GDP + 3 Rrf_mono + rib_70_elo2_b4152_3_cplx <-> tl_term_b4152_3_rib_cplx2. tl_term_b4152_3_rib_RF2_1, no gene assigned.
- 3 GTP C10H12N5O14P3 + 6 H2O + tl_term_b4152_3_rib_cplx2 -> 3 EF-G.GDP + 3 EF-Tu.GDP + 3 RF2_mono_inact + 3 RF3_mono.GDP_inact + 3 Rrf_mono_inact + 3 b4152 [aa] + b4152_mRNA_2 + 3 GDP C10H12N5O11P2 + 9 H+ + 9 Phosphate + 3 rib_70 + 3 trpT_tRNA. tl_term_b4152_3_rib_RF2_2, no gene assigned.
- 7 RF1_mono + 7 RF3_mono.GDP + 7 Rrf_mono + rib_70_elo2_b4152_7_cplx <-> tl_term_b4152_7_rib_cplx. tl_term_b4152_7_rib1, no gene assigned.
- 7 GTP C10H12N5O14P3 + 14 H2O + tl_term_b4152_7_rib_cplx -> 7 EF-G.GDP + 7 EF-Tu.GDP + 7 RF1_mono_inact + 7 RF3_mono.GDP_inact + 7 Rrf_mono_inact + 7 b4152 [aa] + b4152_mRNA_2 + 7 GDP C10H12N5O11P2 + 21 H+ + 21 Phosphate + 7 rib_70 + 7 trpT_tRNA. tl_term_b4152_7_rib2, no gene assigned.
- 7 RF2_mono + 7 RF3_mono.GDP + 7 Rrf_mono + rib_70_elo2_b4152_7_cplx <-> tl_term_b4152_7_rib_cplx2. tl_term_b4152_7_rib_RF2_1, no gene assigned.
- 7 GTP C10H12N5O14P3 + 14 H2O + tl_term_b4152_7_rib_cplx2 -> 7 EF-G.GDP + 7 EF-Tu.GDP + 7 RF2_mono_inact + 7 RF3_mono.GDP_inact + 7 Rrf_mono_inact + 7 b4152 [aa] + b4152_mRNA_2 + 7 GDP C10H12N5O11P2 + 21 H+ + 21 Phosphate + 7 rib_70 + 7 trpT_tRNA. tl_term_b4152_7_rib_RF2_2, no gene assigned.
- 14 RF1_mono + 14 RF3_mono.GDP + 14 Rrf_mono + rib_70_elo2_b4153_14_cplx <-> tl_term_b4153_14_rib_cplx. tl_term_b4153_14_rib1, no gene assigned.
- 14 GTP C10H12N5O14P3 + 28 H2O + tl_term_b4153_14_rib_cplx -> 14 EF-G.GDP + 14 EF-Tu.GDP + 14 RF1_mono_inact + 14 RF3_mono.GDP_inact + 14 Rrf_mono_inact + 14 arg1_tRNA + 14 b4153 [aa] + b4153_mRNA_2 + 14 GDP C10H12N5O11P2 + 42 H+ + 42 Phosphate + 14 rib_70. tl_term_b4153_14_rib2, no gene assigned.
- b4153_mRNA_2 -> b4153_mRNA_1 + b4153_min_slack + b4153_max_slack. b4153_CONV2, no gene assigned.
- 14 RF2_mono + 14 RF3_mono.GDP + 14 Rrf_mono + rib_70_elo2_b4153_14_cplx <-> tl_term_b4153_14_rib_cplx2. tl_term_b4153_14_rib_RF2_1, no gene assigned.
- 14 GTP C10H12N5O14P3 + 28 H2O + tl_term_b4153_14_rib_cplx2 -> 14 EF-G.GDP + 14 EF-Tu.GDP + 14 RF2_mono_inact + 14 RF3_mono.GDP_inact + 14 Rrf_mono_inact + 14 arg1_tRNA + 14 b4153 [aa] + b4153_mRNA_2 + 14 GDP C10H12N5O11P2 + 42 H+ + 42 Phosphate + 14 rib_70. tl_term_b4153_14_rib_RF2_2, no gene assigned.
- RF1_mono + RF3_mono.GDP + Rrf_mono + rib_70_elo2_b4153_1_cplx <-> tl_term_b4153_1_rib_cplx. tl_term_b4153_1_rib1, no gene assigned.
- GTP C10H12N5O14P3 + 2 H2O + tl_term_b4153_1_rib_cplx -> EF-G.GDP + EF-Tu.GDP + RF1_mono_inact + RF3_mono.GDP_inact + Rrf_mono_inact + arg1_tRNA + b4153 [aa] + b4153_mRNA_2 + GDP C10H12N5O11P2 + 3 H+ + 3 Phosphate + rib_70. tl_term_b4153_1_rib2, no gene assigned.
- RF2_mono + RF3_mono.GDP + Rrf_mono + rib_70_elo2_b4153_1_cplx <-> tl_term_b4153_1_rib_cplx2. tl_term_b4153_1_rib_RF2_1, no gene assigned.
- GTP C10H12N5O14P3 + 2 H2O + tl_term_b4153_1_rib_cplx2 -> EF-G.GDP + EF-Tu.GDP + RF2_mono_inact + RF3_mono.GDP_inact + Rrf_mono_inact + arg1_tRNA + b4153 [aa] + b4153_mRNA_2 + GDP C10H12N5O11P2 + 3 H+ + 3 Phosphate + rib_70. tl_term_b4153_1_rib_RF2_2, no gene assigned.
- 7 RF1_mono + 7 RF3_mono.GDP + 7 Rrf_mono + rib_70_elo2_b4153_7_cplx <-> tl_term_b4153_7_rib_cplx. tl_term_b4153_7_rib1, no gene assigned.
- 7 GTP C10H12N5O14P3 + 14 H2O + tl_term_b4153_7_rib_cplx -> 7 EF-G.GDP + 7 EF-Tu.GDP + 7 RF1_mono_inact + 7 RF3_mono.GDP_inact + 7 Rrf_mono_inact + 7 arg1_tRNA + 7 b4153 [aa] + b4153_mRNA_2 + 7 GDP C10H12N5O11P2 + 21 H+ + 21 Phosphate + 7 rib_70. tl_term_b4153_7_rib2, no gene assigned.
- 7 RF2_mono + 7 RF3_mono.GDP + 7 Rrf_mono + rib_70_elo2_b4153_7_cplx <-> tl_term_b4153_7_rib_cplx2. tl_term_b4153_7_rib_RF2_1, no gene assigned.
- 7 GTP C10H12N5O14P3 + 14 H2O + tl_term_b4153_7_rib_cplx2 -> 7 EF-G.GDP + 7 EF-Tu.GDP + 7 RF2_mono_inact + 7 RF3_mono.GDP_inact + 7 Rrf_mono_inact + 7 arg1_tRNA + 7 b4153 [aa] + b4153_mRNA_2 + 7 GDP C10H12N5O11P2 + 21 H+ + 21 Phosphate + 7 rib_70. tl_term_b4153_7_rib_RF2_2, no gene assigned.
- 17 RF1_mono + 17 RF3_mono.GDP + 17 Rrf_mono + rib_70_elo2_b4154_17_cplx <-> tl_term_b4154_17_rib_cplx. tl_term_b4154_17_rib1, no gene assigned.
- 17 GTP C10H12N5O14P3 + 34 H2O + tl_term_b4154_17_rib_cplx -> 17 EF-G.GDP + 17 EF-Tu.GDP + 17 RF1_mono_inact + 17 RF3_mono.GDP_inact + 17 Rrf_mono_inact + 17 b4154 [aa] + b4154_mRNA_2 + 17 GDP C10H12N5O11P2 + 17 gly1_tRNA + 51 H+ + 51 Phosphate + 17 rib_70. tl_term_b4154_17_rib2, no gene assigned.
- b4154_mRNA_2 -> b4154_mRNA_1 + b4154_min_slack + b4154_max_slack. b4154_CONV2, no gene assigned.
- RF1_mono + RF3_mono.GDP + Rrf_mono + rib_70_elo2_b4154_1_cplx <-> tl_term_b4154_1_rib_cplx. tl_term_b4154_1_rib1, no gene assigned.
- GTP C10H12N5O14P3 + 2 H2O + tl_term_b4154_1_rib_cplx -> EF-G.GDP + EF-Tu.GDP + RF1_mono_inact + RF3_mono.GDP_inact + Rrf_mono_inact + b4154 [aa] + b4154_mRNA_2 + GDP C10H12N5O11P2 + gly1_tRNA + 3 H+ + 3 Phosphate + rib_70. tl_term_b4154_1_rib2, no gene assigned.
- 35 RF1_mono + 35 RF3_mono.GDP + 35 Rrf_mono + rib_70_elo2_b4154_35_cplx <-> tl_term_b4154_35_rib_cplx. tl_term_b4154_35_rib1, no gene assigned.
- 35 GTP C10H12N5O14P3 + 70 H2O + tl_term_b4154_35_rib_cplx -> 35 EF-G.GDP + 35 EF-Tu.GDP + 35 RF1_mono_inact + 35 RF3_mono.GDP_inact + 35 Rrf_mono_inact + 35 b4154 [aa] + b4154_mRNA_2 + 35 GDP C10H12N5O11P2 + 35 gly1_tRNA + 105 H+ + 105 Phosphate + 35 rib_70. tl_term_b4154_35_rib2, no gene assigned.
- RF1_mono + RF3_mono.GDP + Rrf_mono + rib_70_elo2_b4159_1_cplx <-> tl_term_b4159_1_rib_cplx. tl_term_b4159_1_rib1, no gene assigned.
- GTP C10H12N5O14P3 + 2 H2O + tl_term_b4159_1_rib_cplx -> EF-G.GDP + EF-Tu.GDP + RF1_mono_inact + RF3_mono.GDP_inact + Rrf_mono_inact + b4159 [aa] + b4159_mRNA_2 + GDP C10H12N5O11P2 + 3 H+ + leu2_tRNA + 3 Phosphate + rib_70. tl_term_b4159_1_rib2, no gene assigned.
- b4159_mRNA_2 -> b4159_mRNA_1 + b4159_min_slack + b4159_max_slack. b4159_CONV2, no gene assigned.
- RF2_mono + RF3_mono.GDP + Rrf_mono + rib_70_elo2_b4159_1_cplx <-> tl_term_b4159_1_rib_cplx2. tl_term_b4159_1_rib_RF2_1, no gene assigned.
- GTP C10H12N5O14P3 + 2 H2O + tl_term_b4159_1_rib_cplx2 -> EF-G.GDP + EF-Tu.GDP + RF2_mono_inact + RF3_mono.GDP_inact + Rrf_mono_inact + b4159 [aa] + b4159_mRNA_2 + GDP C10H12N5O11P2 + 3 H+ + leu2_tRNA + 3 Phosphate + rib_70. tl_term_b4159_1_rib_RF2_2, no gene assigned.
- 32 RF1_mono + 32 RF3_mono.GDP + 32 Rrf_mono + rib_70_elo2_b4159_32_cplx <-> tl_term_b4159_32_rib_cplx. tl_term_b4159_32_rib1, no gene assigned.
- 32 GTP C10H12N5O14P3 + 64 H2O + tl_term_b4159_32_rib_cplx -> 32 EF-G.GDP + 32 EF-Tu.GDP + 32 RF1_mono_inact + 32 RF3_mono.GDP_inact + 32 Rrf_mono_inact + 32 b4159 [aa] + b4159_mRNA_2 + 32 GDP C10H12N5O11P2 + 96 H+ + 32 leu2_tRNA + 96 Phosphate + 32 rib_70. tl_term_b4159_32_rib2, no gene assigned.
- 32 RF2_mono + 32 RF3_mono.GDP + 32 Rrf_mono + rib_70_elo2_b4159_32_cplx <-> tl_term_b4159_32_rib_cplx2. tl_term_b4159_32_rib_RF2_1, no gene assigned.
- 32 GTP C10H12N5O14P3 + 64 H2O + tl_term_b4159_32_rib_cplx2 -> 32 EF-G.GDP + 32 EF-Tu.GDP + 32 RF2_mono_inact + 32 RF3_mono.GDP_inact + 32 Rrf_mono_inact + 32 b4159 [aa] + b4159_mRNA_2 + 32 GDP C10H12N5O11P2 + 96 H+ + 32 leu2_tRNA + 96 Phosphate + 32 rib_70. tl_term_b4159_32_rib_RF2_2, no gene assigned.
- 65 RF1_mono + 65 RF3_mono.GDP + 65 Rrf_mono + rib_70_elo2_b4159_65_cplx <-> tl_term_b4159_65_rib_cplx. tl_term_b4159_65_rib1, no gene assigned.
- 65 GTP C10H12N5O14P3 + 130 H2O + tl_term_b4159_65_rib_cplx -> 65 EF-G.GDP + 65 EF-Tu.GDP + 65 RF1_mono_inact + 65 RF3_mono.GDP_inact + 65 Rrf_mono_inact + 65 b4159 [aa] + b4159_mRNA_2 + 65 GDP C10H12N5O11P2 + 195 H+ + 65 leu2_tRNA + 195 Phosphate + 65 rib_70. tl_term_b4159_65_rib2, no gene assigned.
- 65 RF2_mono + 65 RF3_mono.GDP + 65 Rrf_mono + rib_70_elo2_b4159_65_cplx <-> tl_term_b4159_65_rib_cplx2. tl_term_b4159_65_rib_RF2_1, no gene assigned.
- 65 GTP C10H12N5O14P3 + 130 H2O + tl_term_b4159_65_rib_cplx2 -> 65 EF-G.GDP + 65 EF-Tu.GDP + 65 RF2_mono_inact + 65 RF3_mono.GDP_inact + 65 Rrf_mono_inact + 65 b4159 [aa] + b4159_mRNA_2 + 65 GDP C10H12N5O11P2 + 195 H+ + 65 leu2_tRNA + 195 Phosphate + 65 rib_70. tl_term_b4159_65_rib_RF2_2, no gene assigned.
- 18 RF1_mono + 18 RF3_mono.GDP + 18 Rrf_mono + rib_70_elo2_b4160_18_cplx <-> tl_term_b4160_18_rib_cplx. tl_term_b4160_18_rib1, no gene assigned.
- 18 GTP C10H12N5O14P3 + 36 H2O + tl_term_b4160_18_rib_cplx -> 18 EF-G.GDP + 18 EF-Tu.GDP + 18 RF1_mono_inact + 18 RF3_mono.GDP_inact + 18 Rrf_mono_inact + 18 b4160 [aa] + b4160_mRNA_2 + 18 GDP C10H12N5O11P2 + 54 H+ + 54 Phosphate + 18 rib_70 + 18 val2_tRNA. tl_term_b4160_18_rib2, no gene assigned.
- b4160_mRNA_2 -> b4160_mRNA_1 + b4160_min_slack + b4160_max_slack. b4160_CONV2, no gene assigned.
- 18 RF2_mono + 18 RF3_mono.GDP + 18 Rrf_mono + rib_70_elo2_b4160_18_cplx <-> tl_term_b4160_18_rib_cplx2. tl_term_b4160_18_rib_RF2_1, no gene assigned.
- 18 GTP C10H12N5O14P3 + 36 H2O + tl_term_b4160_18_rib_cplx2 -> 18 EF-G.GDP + 18 EF-Tu.GDP + 18 RF2_mono_inact + 18 RF3_mono.GDP_inact + 18 Rrf_mono_inact + 18 b4160 [aa] + b4160_mRNA_2 + 18 GDP C10H12N5O11P2 + 54 H+ + 54 Phosphate + 18 rib_70 + 18 val2_tRNA. tl_term_b4160_18_rib_RF2_2, no gene assigned.
- RF1_mono + RF3_mono.GDP + Rrf_mono + rib_70_elo2_b4160_1_cplx <-> tl_term_b4160_1_rib_cplx. tl_term_b4160_1_rib1, no gene assigned.
- GTP C10H12N5O14P3 + 2 H2O + tl_term_b4160_1_rib_cplx -> EF-G.GDP + EF-Tu.GDP + RF1_mono_inact + RF3_mono.GDP_inact + Rrf_mono_inact + b4160 [aa] + b4160_mRNA_2 + GDP C10H12N5O11P2 + 3 H+ + 3 Phosphate + rib_70 + val2_tRNA. tl_term_b4160_1_rib2, no gene assigned.
- RF2_mono + RF3_mono.GDP + Rrf_mono + rib_70_elo2_b4160_1_cplx <-> tl_term_b4160_1_rib_cplx2. tl_term_b4160_1_rib_RF2_1, no gene assigned.
- GTP C10H12N5O14P3 + 2 H2O + tl_term_b4160_1_rib_cplx2 -> EF-G.GDP + EF-Tu.GDP + RF2_mono_inact + RF3_mono.GDP_inact + Rrf_mono_inact + b4160 [aa] + b4160_mRNA_2 + GDP C10H12N5O11P2 + 3 H+ + 3 Phosphate + rib_70 + val2_tRNA. tl_term_b4160_1_rib_RF2_2, no gene assigned.
- 9 RF1_mono + 9 RF3_mono.GDP + 9 Rrf_mono + rib_70_elo2_b4160_9_cplx <-> tl_term_b4160_9_rib_cplx. tl_term_b4160_9_rib1, no gene assigned.
- 9 GTP C10H12N5O14P3 + 18 H2O + tl_term_b4160_9_rib_cplx -> 9 EF-G.GDP + 9 EF-Tu.GDP + 9 RF1_mono_inact + 9 RF3_mono.GDP_inact + 9 Rrf_mono_inact + 9 b4160 [aa] + b4160_mRNA_2 + 9 GDP C10H12N5O11P2 + 27 H+ + 27 Phosphate + 9 rib_70 + 9 val2_tRNA. tl_term_b4160_9_rib2, no gene assigned.
- 9 RF2_mono + 9 RF3_mono.GDP + 9 Rrf_mono + rib_70_elo2_b4160_9_cplx <-> tl_term_b4160_9_rib_cplx2. tl_term_b4160_9_rib_RF2_1, no gene assigned.
- 9 GTP C10H12N5O14P3 + 18 H2O + tl_term_b4160_9_rib_cplx2 -> 9 EF-G.GDP + 9 EF-Tu.GDP + 9 RF2_mono_inact + 9 RF3_mono.GDP_inact + 9 Rrf_mono_inact + 9 b4160 [aa] + b4160_mRNA_2 + 9 GDP C10H12N5O11P2 + 27 H+ + 27 Phosphate + 9 rib_70 + 9 val2_tRNA. tl_term_b4160_9_rib_RF2_2, no gene assigned.
- 10 RF1_mono + 10 RF3_mono.GDP + 10 Rrf_mono + rib_70_elo2_b4161_10_cplx <-> tl_term_b4161_10_rib_cplx. tl_term_b4161_10_rib1, no gene assigned.
- 10 GTP C10H12N5O14P3 + 20 H2O + tl_term_b4161_10_rib_cplx -> 10 EF-G.GDP + 10 EF-Tu.GDP + 10 RF1_mono_inact + 10 RF3_mono.GDP_inact + 10 Rrf_mono_inact + 10 asp1_tRNA + 10 b4161 [aa] + b4161_mRNA_2 + 10 GDP C10H12N5O11P2 + 30 H+ + 30 Phosphate + 10 rib_70. tl_term_b4161_10_rib2, no gene assigned.
- b4161_mRNA_2 -> b4161_mRNA_1 + b4161_min_slack + b4161_max_slack. b4161_CONV2, no gene assigned.
- RF1_mono + RF3_mono.GDP + Rrf_mono + rib_70_elo2_b4161_1_cplx <-> tl_term_b4161_1_rib_cplx. tl_term_b4161_1_rib1, no gene assigned.
- GTP C10H12N5O14P3 + 2 H2O + tl_term_b4161_1_rib_cplx -> EF-G.GDP + EF-Tu.GDP + RF1_mono_inact + RF3_mono.GDP_inact + Rrf_mono_inact + asp1_tRNA + b4161 [aa] + b4161_mRNA_2 + GDP C10H12N5O11P2 + 3 H+ + 3 Phosphate + rib_70. tl_term_b4161_1_rib2, no gene assigned.
- 20 RF1_mono + 20 RF3_mono.GDP + 20 Rrf_mono + rib_70_elo2_b4161_20_cplx <-> tl_term_b4161_20_rib_cplx. tl_term_b4161_20_rib1, no gene assigned.
- 20 GTP C10H12N5O14P3 + 40 H2O + tl_term_b4161_20_rib_cplx -> 20 EF-G.GDP + 20 EF-Tu.GDP + 20 RF1_mono_inact + 20 RF3_mono.GDP_inact + 20 Rrf_mono_inact + 20 asp1_tRNA + 20 b4161 [aa] + b4161_mRNA_2 + 20 GDP C10H12N5O11P2 + 60 H+ + 60 Phosphate + 20 rib_70. tl_term_b4161_20_rib2, no gene assigned.
- 10 RF1_mono + 10 RF3_mono.GDP + 10 Rrf_mono + rib_70_elo2_b4162_10_cplx <-> tl_term_b4162_10_rib_cplx. tl_term_b4162_10_rib1, no gene assigned.
- 10 GTP C10H12N5O14P3 + 20 H2O + tl_term_b4162_10_rib_cplx -> 10 EF-G.GDP + 10 EF-Tu.GDP + 10 RF1_mono_inact + 10 RF3_mono.GDP_inact + 10 Rrf_mono_inact + 10 b4162 [aa] + b4162_mRNA_2 + 10 GDP C10H12N5O11P2 + 30 H+ + 10 leu1_tRNA + 30 Phosphate + 10 rib_70. tl_term_b4162_10_rib2, no gene assigned.
- b4162_mRNA_2 -> b4162_mRNA_1 + b4162_min_slack + b4162_max_slack. b4162_CONV2, no gene assigned.
- 10 RF2_mono + 10 RF3_mono.GDP + 10 Rrf_mono + rib_70_elo2_b4162_10_cplx <-> tl_term_b4162_10_rib_cplx2. tl_term_b4162_10_rib_RF2_1, no gene assigned.
- 10 GTP C10H12N5O14P3 + 20 H2O + tl_term_b4162_10_rib_cplx2 -> 10 EF-G.GDP + 10 EF-Tu.GDP + 10 RF2_mono_inact + 10 RF3_mono.GDP_inact + 10 Rrf_mono_inact + 10 b4162 [aa] + b4162_mRNA_2 + 10 GDP C10H12N5O11P2 + 30 H+ + 10 leu1_tRNA + 30 Phosphate + 10 rib_70. tl_term_b4162_10_rib_RF2_2, no gene assigned.
- RF1_mono + RF3_mono.GDP + Rrf_mono + rib_70_elo2_b4162_1_cplx <-> tl_term_b4162_1_rib_cplx. tl_term_b4162_1_rib1, no gene assigned.
- GTP C10H12N5O14P3 + 2 H2O + tl_term_b4162_1_rib_cplx -> EF-G.GDP + EF-Tu.GDP + RF1_mono_inact + RF3_mono.GDP_inact + Rrf_mono_inact + b4162 [aa] + b4162_mRNA_2 + GDP C10H12N5O11P2 + 3 H+ + leu1_tRNA + 3 Phosphate + rib_70. tl_term_b4162_1_rib2, no gene assigned.
- RF2_mono + RF3_mono.GDP + Rrf_mono + rib_70_elo2_b4162_1_cplx <-> tl_term_b4162_1_rib_cplx2. tl_term_b4162_1_rib_RF2_1, no gene assigned.
- GTP C10H12N5O14P3 + 2 H2O + tl_term_b4162_1_rib_cplx2 -> EF-G.GDP + EF-Tu.GDP + RF2_mono_inact + RF3_mono.GDP_inact + Rrf_mono_inact + b4162 [aa] + b4162_mRNA_2 + GDP C10H12N5O11P2 + 3 H+ + leu1_tRNA + 3 Phosphate + rib_70. tl_term_b4162_1_rib_RF2_2, no gene assigned.
- 5 RF1_mono + 5 RF3_mono.GDP + 5 Rrf_mono + rib_70_elo2_b4162_5_cplx <-> tl_term_b4162_5_rib_cplx. tl_term_b4162_5_rib1, no gene assigned.
- 5 GTP C10H12N5O14P3 + 10 H2O + tl_term_b4162_5_rib_cplx -> 5 EF-G.GDP + 5 EF-Tu.GDP + 5 RF1_mono_inact + 5 RF3_mono.GDP_inact + 5 Rrf_mono_inact + 5 b4162 [aa] + b4162_mRNA_2 + 5 GDP C10H12N5O11P2 + 15 H+ + 5 leu1_tRNA + 15 Phosphate + 5 rib_70. tl_term_b4162_5_rib2, no gene assigned.
- 5 RF2_mono + 5 RF3_mono.GDP + 5 Rrf_mono + rib_70_elo2_b4162_5_cplx <-> tl_term_b4162_5_rib_cplx2. tl_term_b4162_5_rib_RF2_1, no gene assigned.
- 5 GTP C10H12N5O14P3 + 10 H2O + tl_term_b4162_5_rib_cplx2 -> 5 EF-G.GDP + 5 EF-Tu.GDP + 5 RF2_mono_inact + 5 RF3_mono.GDP_inact + 5 Rrf_mono_inact + 5 b4162 [aa] + b4162_mRNA_2 + 5 GDP C10H12N5O11P2 + 15 H+ + 5 leu1_tRNA + 15 Phosphate + 5 rib_70. tl_term_b4162_5_rib_RF2_2, no gene assigned.
- 15 RF1_mono + 15 RF3_mono.GDP + 15 Rrf_mono + rib_70_elo2_b4167_15_cplx <-> tl_term_b4167_15_rib_cplx. tl_term_b4167_15_rib1, no gene assigned.
- 15 GTP C10H12N5O14P3 + 30 H2O + tl_term_b4167_15_rib_cplx -> 15 EF-G.GDP + 15 EF-Tu.GDP + 15 RF1_mono_inact + 15 RF3_mono.GDP_inact + 15 Rrf_mono_inact + 15 b4167 [aa] + b4167_mRNA_2 + 15 GDP C10H12N5O11P2 + 45 H+ + 45 Phosphate + 15 proL_tRNA + 15 rib_70. tl_term_b4167_15_rib2, no gene assigned.
- b4167_mRNA_2 -> b4167_mRNA_1 + b4167_min_slack + b4167_max_slack. b4167_CONV2, no gene assigned.
- RF1_mono + RF3_mono.GDP + Rrf_mono + rib_70_elo2_b4167_1_cplx <-> tl_term_b4167_1_rib_cplx. tl_term_b4167_1_rib1, no gene assigned.
- GTP C10H12N5O14P3 + 2 H2O + tl_term_b4167_1_rib_cplx -> EF-G.GDP + EF-Tu.GDP + RF1_mono_inact + RF3_mono.GDP_inact + Rrf_mono_inact + b4167 [aa] + b4167_mRNA_2 + GDP C10H12N5O11P2 + 3 H+ + 3 Phosphate + proL_tRNA + rib_70. tl_term_b4167_1_rib2, no gene assigned.
- 30 RF1_mono + 30 RF3_mono.GDP + 30 Rrf_mono + rib_70_elo2_b4167_30_cplx <-> tl_term_b4167_30_rib_cplx. tl_term_b4167_30_rib1, no gene assigned.
- 30 GTP C10H12N5O14P3 + 60 H2O + tl_term_b4167_30_rib_cplx -> 30 EF-G.GDP + 30 EF-Tu.GDP + 30 RF1_mono_inact + 30 RF3_mono.GDP_inact + 30 Rrf_mono_inact + 30 b4167 [aa] + b4167_mRNA_2 + 30 GDP C10H12N5O11P2 + 90 H+ + 90 Phosphate + 30 proL_tRNA + 30 rib_70. tl_term_b4167_30_rib2, no gene assigned.
- RF1_mono + RF3_mono.GDP + Rrf_mono + rib_70_elo2_b4168_1_cplx <-> tl_term_b4168_1_rib_cplx. tl_term_b4168_1_rib1, no gene assigned.
- GTP C10H12N5O14P3 + 2 H2O + tl_term_b4168_1_rib_cplx -> EF-G.GDP + EF-Tu.GDP + RF1_mono_inact + RF3_mono.GDP_inact + Rrf_mono_inact + b4168 [aa] + b4168_mRNA_2 + GDP C10H12N5O11P2 + gly1_tRNA + 3 H+ + 3 Phosphate + rib_70. tl_term_b4168_1_rib2, no gene assigned.
- b4168_mRNA_2 -> b4168_mRNA_1 + b4168_min_slack + b4168_max_slack. b4168_CONV2, no gene assigned.
- RF2_mono + RF3_mono.GDP + Rrf_mono + rib_70_elo2_b4168_1_cplx <-> tl_term_b4168_1_rib_cplx2. tl_term_b4168_1_rib_RF2_1, no gene assigned.
- GTP C10H12N5O14P3 + 2 H2O + tl_term_b4168_1_rib_cplx2 -> EF-G.GDP + EF-Tu.GDP + RF2_mono_inact + RF3_mono.GDP_inact + Rrf_mono_inact + b4168 [aa] + b4168_mRNA_2 + GDP C10H12N5O11P2 + gly1_tRNA + 3 H+ + 3 Phosphate + rib_70. tl_term_b4168_1_rib_RF2_2, no gene assigned.
- 4 RF1_mono + 4 RF3_mono.GDP + 4 Rrf_mono + rib_70_elo2_b4168_4_cplx <-> tl_term_b4168_4_rib_cplx. tl_term_b4168_4_rib1, no gene assigned.
- 4 GTP C10H12N5O14P3 + 8 H2O + tl_term_b4168_4_rib_cplx -> 4 EF-G.GDP + 4 EF-Tu.GDP + 4 RF1_mono_inact + 4 RF3_mono.GDP_inact + 4 Rrf_mono_inact + 4 b4168 [aa] + b4168_mRNA_2 + 4 GDP C10H12N5O11P2 + 4 gly1_tRNA + 12 H+ + 12 Phosphate + 4 rib_70. tl_term_b4168_4_rib2, no gene assigned.
- 4 RF2_mono + 4 RF3_mono.GDP + 4 Rrf_mono + rib_70_elo2_b4168_4_cplx <-> tl_term_b4168_4_rib_cplx2. tl_term_b4168_4_rib_RF2_1, no gene assigned.
- 4 GTP C10H12N5O14P3 + 8 H2O + tl_term_b4168_4_rib_cplx2 -> 4 EF-G.GDP + 4 EF-Tu.GDP + 4 RF2_mono_inact + 4 RF3_mono.GDP_inact + 4 Rrf_mono_inact + 4 b4168 [aa] + b4168_mRNA_2 + 4 GDP C10H12N5O11P2 + 4 gly1_tRNA + 12 H+ + 12 Phosphate + 4 rib_70. tl_term_b4168_4_rib_RF2_2, no gene assigned.
- 9 RF1_mono + 9 RF3_mono.GDP + 9 Rrf_mono + rib_70_elo2_b4168_9_cplx <-> tl_term_b4168_9_rib_cplx. tl_term_b4168_9_rib1, no gene assigned.
- 9 GTP C10H12N5O14P3 + 18 H2O + tl_term_b4168_9_rib_cplx -> 9 EF-G.GDP + 9 EF-Tu.GDP + 9 RF1_mono_inact + 9 RF3_mono.GDP_inact + 9 Rrf_mono_inact + 9 b4168 [aa] + b4168_mRNA_2 + 9 GDP C10H12N5O11P2 + 9 gly1_tRNA + 27 H+ + 27 Phosphate + 9 rib_70. tl_term_b4168_9_rib2, no gene assigned.
- 9 RF2_mono + 9 RF3_mono.GDP + 9 Rrf_mono + rib_70_elo2_b4168_9_cplx <-> tl_term_b4168_9_rib_cplx2. tl_term_b4168_9_rib_RF2_1, no gene assigned.
- 9 GTP C10H12N5O14P3 + 18 H2O + tl_term_b4168_9_rib_cplx2 -> 9 EF-G.GDP + 9 EF-Tu.GDP + 9 RF2_mono_inact + 9 RF3_mono.GDP_inact + 9 Rrf_mono_inact + 9 b4168 [aa] + b4168_mRNA_2 + 9 GDP C10H12N5O11P2 + 9 gly1_tRNA + 27 H+ + 27 Phosphate + 9 rib_70. tl_term_b4168_9_rib_RF2_2, no gene assigned.
- 13 RF1_mono + 13 RF3_mono.GDP + 13 Rrf_mono + rib_70_elo2_b4169_13_cplx <-> tl_term_b4169_13_rib_cplx. tl_term_b4169_13_rib1, no gene assigned.
- 13 GTP C10H12N5O14P3 + 26 H2O + tl_term_b4169_13_rib_cplx -> 13 EF-G.GDP + 13 EF-Tu.GDP + 13 RF1_mono_inact + 13 RF3_mono.GDP_inact + 13 Rrf_mono_inact + 13 asn1_tRNA + 13 b4169 [aa] + b4169_mRNA_2 + 13 GDP C10H12N5O11P2 + 39 H+ + 39 Phosphate + 13 rib_70. tl_term_b4169_13_rib2, no gene assigned.
- b4169_mRNA_2 -> b4169_mRNA_1 + b4169_min_slack + b4169_max_slack. b4169_CONV2, no gene assigned.
- 13 RF2_mono + 13 RF3_mono.GDP + 13 Rrf_mono + rib_70_elo2_b4169_13_cplx <-> tl_term_b4169_13_rib_cplx2. tl_term_b4169_13_rib_RF2_1, no gene assigned.
- 13 GTP C10H12N5O14P3 + 26 H2O + tl_term_b4169_13_rib_cplx2 -> 13 EF-G.GDP + 13 EF-Tu.GDP + 13 RF2_mono_inact + 13 RF3_mono.GDP_inact + 13 Rrf_mono_inact + 13 asn1_tRNA + 13 b4169 [aa] + b4169_mRNA_2 + 13 GDP C10H12N5O11P2 + 39 H+ + 39 Phosphate + 13 rib_70. tl_term_b4169_13_rib_RF2_2, no gene assigned.
- RF1_mono + RF3_mono.GDP + Rrf_mono + rib_70_elo2_b4169_1_cplx <-> tl_term_b4169_1_rib_cplx. tl_term_b4169_1_rib1, no gene assigned.
- GTP C10H12N5O14P3 + 2 H2O + tl_term_b4169_1_rib_cplx -> EF-G.GDP + EF-Tu.GDP + RF1_mono_inact + RF3_mono.GDP_inact + Rrf_mono_inact + asn1_tRNA + b4169 [aa] + b4169_mRNA_2 + GDP C10H12N5O11P2 + 3 H+ + 3 Phosphate + rib_70. tl_term_b4169_1_rib2, no gene assigned.
- RF2_mono + RF3_mono.GDP + Rrf_mono + rib_70_elo2_b4169_1_cplx <-> tl_term_b4169_1_rib_cplx2. tl_term_b4169_1_rib_RF2_1, no gene assigned.
- GTP C10H12N5O14P3 + 2 H2O + tl_term_b4169_1_rib_cplx2 -> EF-G.GDP + EF-Tu.GDP + RF2_mono_inact + RF3_mono.GDP_inact + Rrf_mono_inact + asn1_tRNA + b4169 [aa] + b4169_mRNA_2 + GDP C10H12N5O11P2 + 3 H+ + 3 Phosphate + rib_70. tl_term_b4169_1_rib_RF2_2, no gene assigned.
- 26 RF1_mono + 26 RF3_mono.GDP + 26 Rrf_mono + rib_70_elo2_b4169_26_cplx <-> tl_term_b4169_26_rib_cplx. tl_term_b4169_26_rib1, no gene assigned.
- 26 GTP C10H12N5O14P3 + 52 H2O + tl_term_b4169_26_rib_cplx -> 26 EF-G.GDP + 26 EF-Tu.GDP + 26 RF1_mono_inact + 26 RF3_mono.GDP_inact + 26 Rrf_mono_inact + 26 asn1_tRNA + 26 b4169 [aa] + b4169_mRNA_2 + 26 GDP C10H12N5O11P2 + 78 H+ + 78 Phosphate + 26 rib_70. tl_term_b4169_26_rib2, no gene assigned.
- 26 RF2_mono + 26 RF3_mono.GDP + 26 Rrf_mono + rib_70_elo2_b4169_26_cplx <-> tl_term_b4169_26_rib_cplx2. tl_term_b4169_26_rib_RF2_1, no gene assigned.